One subsystem of AGORA2 Bacillus cereus Rock3 42, a genome-scale metabolic model of Bacillus cereus Rock3 42, version 2.01: 76 reactions and 76 genes.

reaction | equation | compartment | EC | gene rule | PMID
2,3-Cyclic UMP 3-nucleotidohydrolase | 2,3-cyclic UMP(1-) + H2O => 3-UMP(2-) + H+ | cytosol | 3.1.4.16 | BCERE0021_RS20095 or BCERE0021_RS11890 or WP_000748666.1 or WP_001171061.1 or WP_001069260.1 or BCERE0021_RS17450 | -
2,3-Cyclic CMP 3-nucleotidohydrolase | 2,3-Cyclic CMP + H2O => 3-cmp + H+ | cytosol | 3.1.4.16 | BCERE0021_RS17450 or WP_001171061.1 or WP_001069260.1 or BCERE0021_RS20095 or BCERE0021_RS11890 or WP_000748666.1 | -
2,3-Cyclic AMP 3-nucleotidohydrolase | 2,3-Cyclic AMP + H2O => 3-AMP(2-) + H+ | cytosol | 3.1.4.16 | WP_000748666.1 or BCERE0021_RS20095 or BCERE0021_RS11890 or WP_001171061.1 or WP_001069260.1 or BCERE0021_RS17450 | -
2,3-Cyclic GMP 3-nucleotidohydrolase | 2,3-Cyclic GMP + H2O => 3-GMP + H+ | cytosol | 3.1.4.16 | WP_000748666.1 or BCERE0021_RS20095 or BCERE0021_RS11890 or BCERE0021_RS17450 or WP_001171061.1 or WP_001069260.1 | -
Adenylate Kinase | AMP + ATP <=> 2 ADP | cytosol | 2.7.4.3 | 526985.3.3602_17.peg | -
adenylate kinase (Inorganic triphosphate) | AMP + triphosphate(5-) <=> ADP + Diphosphate | cytosol | 2.7.4.3 | WP_001048992.1 or BCERE0021_RS00620 | -
Adentylate Kinase (GTP) | AMP + GTP <=> ADP + GDP | cytosol | 2.7.4.10, 2.7.4.4 | 526985.3.3602_17.peg | -
Adenylate Cyclase | ATP => 3,5-cyclic AMP(1-) + Diphosphate | cytosol | 4.6.1.1 | BCERE0021_RS05715 or BCERE0021_RS05715 | -
ADPribose Diphosphatase | ADPribose + H2O => AMP + 2 H+ + alpha-D-Ribose 5-phosphate | cytosol | 3.6.1.13 | WP_000216919.1 or BCERE0021_RS20235 | -
3, 5-Bisphosphate Nucleotidase | H2O + adenosine 3,5-bismonophosphate(4-) => AMP + phosphate | cytosol | 3.1.3.7, 3.1.3.97 | - | -
ATPcytidine 5-Phosphotransferase | ATP + Cytidine => ADP + CMP + H+ | cytosol | 2.7.1.213, 2.7.1.48 | BCERE0021_RS21255 or (BCERE0021_RS14525 or BCERE0021_RS14115 or WP_001080477.1 or WP_000537085.1 or WP_000106092.1 or WP_000363048.1) | -
cytidine kinase (GTP) | Cytidine + GTP => CMP + GDP + H+ | cytosol | 2.7.1.213, 2.7.1.48 | BCERE0021_RS21255 or (WP_000106092.1 or WP_000363048.1 or BCERE0021_RS14525 or BCERE0021_RS14115 or WP_001080477.1 or WP_000537085.1) | -
Cytidylate Kinase (CMP) | ATP + CMP <=> ADP + CDP | cytosol | 2.7.4.14, 2.7.4.25 | BCERE0021_RS07260 or WP_000361264.1 | -
adenylate kinase (CTP) | AMP + CTP <=> ADP + CDP | cytosol | - | 526985.3.3602_17.peg | -
Nucleoside-Diphosphate Kinase (ATP:CDP) | ATP + CDP <=> ADP + CTP | cytosol | 2.7.4.6 | BCERE0021_RS07350 or WP_000415887.1 | -
ribonucleoside-triphosphate reductase (CTP) | CTP + Reduced thioredoxin => dCTP + H2O + Oxidized thioredoxin | cytosol | 1.17.4.2 | BCERE0021_RS16645 or WP_000939587.1 | -
adenylate kinase (dCTP) | AMP + dCTP <=> ADP + dCDP | cytosol | - | 526985.3.3602_17.peg | -
Cytidylate Kinase (dCMP) | ATP + dCMP <=> ADP + dCDP | cytosol | 2.7.4.13, 2.7.4.14, 2.7.4.25 | BCERE0021_RS07260 or WP_000361264.1 | -
Nucleoside-Diphosphate Kinase (ATP:dCDP) | ATP + dCDP <=> ADP + dCTP | cytosol | 2.7.4.6 | BCERE0021_RS07350 or WP_000415887.1 | -
Ribonucleoside-Diphosphate Reductase (CDP) | CDP + Reduced thioredoxin => dCDP + H2O + Oxidized thioredoxin | cytosol | 1.17.4.1 | (BCERE0021_RS06520 or BCERE0021_RS06530) and BCERE0021_RS06535 and BCERE0021_RS06515 | -
Deoxyuridine Kinase (ATP:Deoxyuridine) | ATP + Deoxyuridine => ADP + dUMP + H+ | cytosol | 2.7.1.145, 2.7.1.21 | (WP_000280866.1 or BCERE0021_RS25940) or WP_000380503.1 | -
Thymidylate Synthase | dUMP + 5,10-Methylenetetrahydrofolate => 7,8-Dihydrofolate + dTMP | cytosol | 2.1.1.45 | 526985.3.4096_20.peg | -
DTMP Kinase | ATP + dTMP => ADP + dTDP | cytosol | 2.7.4.12, 2.7.4.13, 2.7.4.9 | WP_000677237.1 or BCERE0021_RS00340 | -
adenylate kinase (dTTP) | AMP + dTTP <=> ADP + dTDP | cytosol | - | 526985.3.3602_17.peg | -
Nucleoside-Diphosphate Kinase (ATP:dTDP) | ATP + dTDP <=> ADP + dTTP | cytosol | 2.7.4.6 | BCERE0021_RS07350 or WP_000415887.1 | -
ATP:dUMP Phosphotransferase | ATP + dUMP <=> ADP + dUDP | cytosol | 3.2.1.18 | WP_001257738.1 or BCERE0021_RS18565 | -
adenylate kinase (dUTP) | AMP + dUTP <=> ADP + dUDP | cytosol | - | 526985.3.3602_17.peg | -
Nucleoside-Diphosphate Kinase (ATP:dUDP) | ATP + dUDP <=> ADP + dUTP | cytosol | 2.7.4.6 | BCERE0021_RS07350 or WP_000415887.1 | -
Deoxyuridine Phosphorylase | Deoxyuridine + phosphate <=> 2-Deoxy-D-ribose 1-phosphate + uracil | cytosol | 2.4.2.1, 2.4.2.2, 2.4.2.3, 2.4.2.4 | (BCERE0021_RS24180 or BCERE0021_RS07085 or BCERE0021_RS20275) or (WP_001243079.1 or BCERE0021_RS20280 or BCERE0021_RS08975 or WP_001995447.1) or (WP_001078446.1 or WP_000110707.1) | -
Inosine hydrolase | H2O + Inosine => Hypoxanthine + D-ribose | cytosol | 3.2.2.8 | (BCERE0021_RS11105 or BCERE0021_RS13570 or WP_003157598.1 or WP_000029497.1 or BCERE0021_RS16915 or BCERE0021_RS24810 or BCERE0021_RS17290 or WP_001125034.1) or WP_001114485.1 | -
Hypoxanthine:Oxygen Oxidoreductase | H2O + Hypoxanthine + O2 => Hydrogen peroxide + Xanthine | cytosol | 1.17.3.2 | WP_000939587.1 | -
Purine-Nucleoside Phosphorylase (Xanthosine) | phosphate + xanthosine <=> alpha-D-Ribose 1-phosphate + Xanthine | cytosol | 2.4.2.-, 2.4.2.1 | (BCERE0021_RS07085 or BCERE0021_RS20275 or BCERE0021_RS24180) or (WP_001078446.1 or WP_000110707.1) | -
Purine-Nucleoside Phosphorylase (Adenosine) | Adenosine + phosphate <=> Adenine + alpha-D-Ribose 1-phosphate | cytosol | 2.4.2.1 | (BCERE0021_RS24180 or BCERE0021_RS20275 or BCERE0021_RS07085) or (WP_000110707.1 or WP_001078446.1) | -
adenine deaminase | Adenine + H2O + H+ => Hypoxanthine + Ammonium | cytosol | 3.5.4.2 | WP_000531409.1 or BCERE0021_RS14330 | -
Nucleoside-Diphosphate Kinase (ATP:GDP) | ATP + GDP <=> ADP + GTP | cytosol | 2.7.4.6 | BCERE0021_RS07350 or WP_000415887.1 | -
Nucleoside-Diphosphate Kinase (ATP:DIDP) | ATP + dIDP <=> ADP + dITP(4-) | cytosol | 2.7.4.6 | WP_000415887.1 | -
Nucleoside-Diphosphate Kinase (ATP:UDP) | ATP + UDP <=> ADP + UTP | cytosol | 2.7.4.6 | 526985.3.3339_16.peg | -
CTP Synthase (NH3) | ATP + Ammonium + UTP => ADP + CTP + 2 H+ + phosphate | cytosol | 6.3.4.2 | BCERE0021_RS26155 or (WP_000412325.1 or BCERE0021_RS22575) | -
UTPcytidine 5-phosphotransferase | Cytidine + UTP => CMP + H+ + UDP | cytosol | 2.7.1.48 | BCERE0021_RS21255 or (WP_000363048.1 or WP_000106092.1 or BCERE0021_RS14525 or WP_000537085.1 or BCERE0021_RS14115 or WP_001080477.1) | -
ribonucleoside-triphosphate reductase (UTP) | Reduced thioredoxin + UTP => dUTP + H2O + Oxidized thioredoxin | cytosol | 1.17.4.2 | BCERE0021_RS16645 or WP_000939587.1 | -
Uridine triphosphate:AMP phosphotransferase | AMP + UTP <=> ADP + UDP | cytosol | 2.7.4.10 | 526985.3.3602_17.peg | -
ATP:nucleoside-phosphate phosphotransferase | ATP + Nucleoside phosphate <=> ADP + Nucleoside diphosphate | cytosol | - | BCERE0021_RS18565 or WP_001257738.1 | -
5-Nucleotidase (AMP) | AMP + H2O => Adenosine + phosphate | cytosol | 3.1.3.5 | BCERE0021_RS20205 | -
Adenosine Kinase | Adenosine + ATP => ADP + AMP + H+ | cytosol | 2.7.1.20, 2.7.1.74 | BCERE0021_RS22340 or WP_000219299.1 | -
Ribonucleoside-Diphosphate Reductase (ADP) | ADP + Reduced thioredoxin => dADP + H2O + Oxidized thioredoxin | cytosol | 1.17.4.1 | (BCERE0021_RS06520 or BCERE0021_RS06530) and BCERE0021_RS06515 and BCERE0021_RS06535 | -
adenylate kinase (dATP) | AMP + dATP <=> ADP + dADP | cytosol | - | 526985.3.3602_17.peg | -
guanylate kinase (GMPdATP) | dATP + GMP <=> dADP + GDP | cytosol | 2.7.4.8 | WP_001257738.1 or BCERE0021_RS18565 | -
Nucleoside-Diphosphate Kinase (ATP:dADP) | ATP + dADP <=> ADP + dATP | cytosol | 2.7.4.6 | BCERE0021_RS07350 or WP_000415887.1 | -
ATP:AMP Phosphotransferase Ec:2.7.4.11 | ATP + dAMP(2-) <=> ADP + dADP | cytosol | 2.7.4.11 | BCERE0021_RS00620 or WP_001048992.1 | -
Ribonucleoside-Diphosphate Reductase (GDP) | GDP + Reduced thioredoxin => dGDP + H2O + Oxidized thioredoxin | cytosol | 1.17.4.1 | (BCERE0021_RS06530 or BCERE0021_RS06520) and BCERE0021_RS06515 and BCERE0021_RS06535 | -
adenylate kinase (dGTP) | AMP + dGTP <=> ADP + dGDP | cytosol | - | 526985.3.3602_17.peg | -
Deoxyguanylate Kinase (dGMP:ATP) | ATP + dGMP <=> ADP + dGDP | cytosol | 2.7.4.12, 2.7.4.13, 2.7.4.8 | (BCERE0021_RS18565 or WP_001257738.1) or (BCERE0021_RS18565 or WP_001257738.1) | -
Nucleoside-Diphosphate Kinase (ATP:dGDP) | ATP + dGDP <=> ADP + dGTP | cytosol | 2.7.4.6 | BCERE0021_RS07350 or WP_000415887.1 | -
Ribonucleoside-Diphosphate Reductase (UDP) | Reduced thioredoxin + UDP => dUDP + H2O + Oxidized thioredoxin | cytosol | 1.17.4.1 | BCERE0021_RS06535 and BCERE0021_RS06515 and (BCERE0021_RS06530 or BCERE0021_RS06520) | -
ribonucleoside-triphosphate reductase (ATP) | ATP + Reduced thioredoxin => dATP + H2O + Oxidized thioredoxin | cytosol | 1.17.4.2 | BCERE0021_RS16645 or WP_000939587.1 | -
ribonucleoside-triphosphate reductase (GTP) | GTP + Reduced thioredoxin => dGTP + H2O + Oxidized thioredoxin | cytosol | 1.17.4.2 | BCERE0021_RS16645 or WP_000939587.1 | -
Sulfate Adenylyltransferase | ATP + H+ + sulfate => 5-adenylyl sulfate(2-) + Diphosphate | cytosol | 2.7.7.4 | 526985.3.2480_4.peg or 526985.3.2482_11.peg | -
Adenylyl-Sulfate Kinase | 5-adenylyl sulfate(2-) + ATP => ADP + H+ + Phosphoadenosine phosphosulfate | cytosol | 2.7.1.25 | 526985.3.3240.peg | -
Thymidine Kinase (ATP:Thymidine) | ATP + Thymidine => ADP + dTMP + H+ | cytosol | 2.7.1.145, 2.7.1.21 | (BCERE0021_RS25940 or WP_000280866.1) or WP_000380503.1 | -
UMP Kinase | ATP + UMP <=> ADP + UDP | cytosol | 2.7.4.14, 2.7.4.22, 2.7.4.4 | (WP_001048992.1 or BCERE0021_RS00620) or (WP_001257738.1 or BCERE0021_RS18565) | -
Adenylosuccinate Synthase | L-aspartate + GTP + IMP => N6-(1,2-Dicarboxyethyl)-AMP + GDP + 2 H+ + phosphate | cytosol | 6.3.4.4 | 526985.3.2037.peg | -
ITPcytidine 5-phosphotransferase | Cytidine + ITP(3-) => CMP + H+ + IDP(3-) | cytosol | 2.7.4.14 | BCERE0021_RS07260 or WP_000361264.1 | -
Nucleoside-Diphosphate Kinase (ATP:IDP) | ATP + IDP(3-) <=> ADP + ITP(3-) | cytosol | 2.7.4.6 | BCERE0021_RS07350 or WP_000415887.1 | -
Deoxyadenosine Kinase | ATP + 2-deoxyadenosine => ADP + dAMP(2-) + H+ | cytosol | 2.7.1.145, 2.7.1.74, 2.7.1.76 | (WP_000148227.1 or BCERE0021_RS00050 or BCERE0021_RS00045) and (BCERE0021_RS00045 or BCERE0021_RS00050) | -
5-Nucleotidase (dAMP) | dAMP(2-) + H2O => 2-deoxyadenosine + phosphate | cytosol | 3.1.3.5, 3.1.3.89 | BCERE0021_RS20205 | -
Guanylate Kinase (GMP:ATP) | ATP + GMP <=> ADP + GDP | cytosol | 2.7.4.8 | (WP_001257738.1 or BCERE0021_RS18565) or (WP_001257738.1 or BCERE0021_RS18565) | -
GMP Reductase | GMP + 2 H+ + NADPH => IMP + NADP+ + Ammonium | cytosol | 1.7.1.7 | 526985.3.2026.peg | -
IMP Dehydrogenase | H2O + IMP + NAD+ => H+ + NADH + Xanthosine 5-phosphate | cytosol | 1.1.1.205 | 526985.3.1011_19.peg | -
GMP Synthase | ATP + L-glutamine + H2O + Xanthosine 5-phosphate => AMP + L-glutamate + GMP + 2 H+ + Diphosphate | cytosol | 6.3.5.2 | 526985.3.2268_17.peg | -
5-Nucleotidase (GMP) | GMP + H2O => Guanosine + phosphate | cytosol | 3.1.3.5 | BCERE0021_RS20205 | -
Guanosine ribohydrolase | Guanosine + H2O => Guanine + D-ribose | cytosol | 3.2.2.1 | BCERE0021_RS24810 or BCERE0021_RS17290 or WP_001125034.1 or BCERE0021_RS16915 or WP_003157598.1 or WP_000029497.1 or BCERE0021_RS11105 or BCERE0021_RS13570 | -
Guanosine Aminohydrolase | Guanosine + H2O + H+ <=> Ammonium + xanthosine | cytosol | 3.5.4.15 | BCERE0021_RS06705 or WP_000803978.1 | -
Xanthosine hydrolase | H2O + xanthosine => D-ribose + Xanthine | cytosol | 3.2.2.8 | WP_000029497.1 or WP_003157598.1 or BCERE0021_RS13570 or BCERE0021_RS11105 or WP_001125034.1 or BCERE0021_RS17290 or BCERE0021_RS24810 or BCERE0021_RS16915 | -
5-Nucleotidase (XMP) | H2O + Xanthosine 5-phosphate => phosphate + xanthosine | cytosol | 3.1.3.5 | BCERE0021_RS20205 | -
5-Nucleotidase (dGMP) | dGMP + H2O => Deoxyguanosine + phosphate | cytosol | 3.1.3.5, 3.1.3.89 | BCERE0021_RS20205 | -
ATP:Deoxyguanosine 5-Phosphotransferase | ATP + Deoxyguanosine => ADP + dGMP + H+ | cytosol | 2.7.1.113 | ((BCERE0021_RS00050 or BCERE0021_RS00045) and (BCERE0021_RS00045 or BCERE0021_RS00050 or WP_000148227.1)) or (BCERE0021_RS00045 or BCERE0021_RS00050 or WP_000148227.1) | -

Subsystem: Nucleotide interconversion